# Fatty acid metabolism - Streptococcus constellatus subsp. pharyngis C1050
KEGG pathway scg01212
Organism: Streptococcus constellatus subsp. pharyngis C1050 (Prokaryotes > Bacteria > Bacilli > Streptococcus)
Genes are placed on KEGG's reference pathway by orthology. The organism may not use every step.
Class: Pathway map

Fatty acid biosynthesis, elongation (module M00083, complete in this genome)
1) Acetyl-[acyl-carrier protein] + Malonyl-[acyl-carrier protein] => Acetoacetyl-[acp]. Acetyl-[acyl-carrier protein] + Malonyl-[acyl-carrier protein] <=> Acetoacetyl-[acp] + CO2 + Acyl-carrier protein (R04355, EC 2.3.1.179). Catalysed by 3-oxoacyl-[acyl-carrier-protein] synthase II: fabF (SCI_0321).
2) Acetoacetyl-[acp] => (3R)-3-Hydroxybutanoyl-[acyl-carrier protein]. (3R)-3-Hydroxybutanoyl-[acyl-carrier protein] + NADP+ <=> Acetoacetyl-[acp] + NADPH + H+ (R04533, EC 1.1.1.100). Catalysed by 3-oxoacyl-[acyl-carrier protein] reductase: fabG (SCI_0320), fabG1 (SCI_0554), SCI_0837.
3) (3R)-3-Hydroxybutanoyl-[acyl-carrier protein] => But-2-enoyl-[acyl-carrier protein]. (3R)-3-Hydroxybutanoyl-[acyl-carrier protein] <=> But-2-enoyl-[acyl-carrier protein] + H2O (R04428, EC 4.2.1.59). Catalysed by 3-hydroxyacyl-[acyl-carrier-protein] dehydratase: fabZ (SCI_0323).
4) But-2-enoyl-[acyl-carrier protein] => Butyryl-[acp]. Butyryl-[acp] + NAD+ <=> But-2-enoyl-[acyl-carrier protein] + NADH + H+ (R04429, EC 1.3.1.9). Catalysed by enoyl-[acyl-carrier protein] reductase II: fabK (SCI_0318), SCI_0446.
5) Butyryl-[acp] + Malonyl-[acyl-carrier protein] => 3-Oxohexanoyl-[acp]. Butyryl-[acp] + Malonyl-[acyl-carrier protein] <=> 3-Oxohexanoyl-[acp] + CO2 + Acyl-carrier protein (R04952, EC 2.3.1.179). Catalysed by 3-oxoacyl-[acyl-carrier-protein] synthase II: fabF.
6) 3-Oxohexanoyl-[acp] => (3R)-3-Hydroxyhexanoyl-[acyl-carrier protein]. (3R)-3-Hydroxyhexanoyl-[acyl-carrier protein] + NADP+ <=> 3-Oxohexanoyl-[acp] + NADPH + H+ (R04953, EC 1.1.1.100). Catalysed by 3-oxoacyl-[acyl-carrier protein] reductase: fabG, fabG1, SCI_0837.
7) (3R)-3-Hydroxyhexanoyl-[acyl-carrier protein] => trans-Hex-2-enoyl-[acp]. (3R)-3-Hydroxyhexanoyl-[acyl-carrier protein] <=> trans-Hex-2-enoyl-[acp] + H2O (R04954, EC 4.2.1.59). Catalysed by 3-hydroxyacyl-[acyl-carrier-protein] dehydratase: fabZ.
8) trans-Hex-2-enoyl-[acp] => Hexanoyl-[acp]. Hexanoyl-[acp] + NAD+ <=> trans-Hex-2-enoyl-[acp] + NADH + H+ (R04955, EC 1.3.1.9). Catalysed by enoyl-[acyl-carrier protein] reductase II: fabK, SCI_0446.
9) Hexanoyl-[acp] + Malonyl-[acyl-carrier protein] => 3-Oxooctanoyl-[acp]. Hexanoyl-[acp] + Malonyl-[acyl-carrier protein] <=> 3-Oxooctanoyl-[acp] + CO2 + Acyl-carrier protein (R04957, EC 2.3.1.179). Catalysed by 3-oxoacyl-[acyl-carrier-protein] synthase II: fabF.
10) 3-Oxooctanoyl-[acp] => (3R)-3-Hydroxyoctanoyl-[acyl-carrier protein]. (3R)-3-Hydroxyoctanoyl-[acyl-carrier protein] + NADP+ <=> 3-Oxooctanoyl-[acp] + NADPH + H+ (R04536, EC 1.1.1.100). Catalysed by 3-oxoacyl-[acyl-carrier protein] reductase: fabG, fabG1, SCI_0837.
11) (3R)-3-Hydroxyoctanoyl-[acyl-carrier protein] => trans-Oct-2-enoyl-[acp]. (3R)-3-Hydroxyoctanoyl-[acyl-carrier protein] <=> trans-Oct-2-enoyl-[acp] + H2O (R04537, EC 4.2.1.59). Catalysed by 3-hydroxyacyl-[acyl-carrier-protein] dehydratase: fabZ.
12) trans-Oct-2-enoyl-[acp] => Octanoyl-[acp]. Octanoyl-[acp] + NAD+ <=> trans-Oct-2-enoyl-[acp] + NADH + H+ (R04958, EC 1.3.1.9). Catalysed by enoyl-[acyl-carrier protein] reductase II: fabK, SCI_0446.
13) Octanoyl-[acp] + Malonyl-[acyl-carrier protein] => 3-Oxodecanoyl-[acp]. Octanoyl-[acp] + Malonyl-[acyl-carrier protein] <=> 3-Oxodecanoyl-[acp] + CO2 + Acyl-carrier protein (R04960, EC 2.3.1.179). Catalysed by 3-oxoacyl-[acyl-carrier-protein] synthase II: fabF.
14) 3-Oxodecanoyl-[acp] => (3R)-3-Hydroxydecanoyl-[acyl-carrier protein]. (3R)-3-Hydroxydecanoyl-[acyl-carrier protein] + NADP+ <=> 3-Oxodecanoyl-[acp] + NADPH (R04534, EC 1.1.1.100). Catalysed by 3-oxoacyl-[acyl-carrier protein] reductase: fabG, fabG1, SCI_0837.
15) (3R)-3-Hydroxydecanoyl-[acyl-carrier protein] => trans-Dec-2-enoyl-[acp]. (3R)-3-Hydroxydecanoyl-[acyl-carrier protein] <=> trans-Dec-2-enoyl-[acp] + H2O (R04535, EC 4.2.1.59). Catalysed by 3-hydroxyacyl-[acyl-carrier-protein] dehydratase: fabZ.
16) trans-Dec-2-enoyl-[acp] => Decanoyl-[acp]. Decanoyl-[acp] + NAD+ <=> trans-Dec-2-enoyl-[acp] + NADH + H+ (R04961, EC 1.3.1.9). Catalysed by enoyl-[acyl-carrier protein] reductase II: fabK, SCI_0446.
17) Decanoyl-[acp] + Malonyl-[acyl-carrier protein] => 3-Oxododecanoyl-[acp]. Decanoyl-[acp] + Malonyl-[acyl-carrier protein] <=> 3-Oxododecanoyl-[acp] + CO2 + Acyl-carrier protein (R04963, EC 2.3.1.179). Catalysed by 3-oxoacyl-[acyl-carrier-protein] synthase II: fabF.
18) 3-Oxododecanoyl-[acp] => (3R)-3-Hydroxydodecanoyl-[acyl-carrier protein]. (3R)-3-Hydroxydodecanoyl-[acyl-carrier protein] + NADP+ <=> 3-Oxododecanoyl-[acp] + NADPH + H+ (R04964, EC 1.1.1.100). Catalysed by 3-oxoacyl-[acyl-carrier protein] reductase: fabG, fabG1, SCI_0837.
19) (3R)-3-Hydroxydodecanoyl-[acyl-carrier protein] => trans-Dodec-2-enoyl-[acp]. (3R)-3-Hydroxydodecanoyl-[acyl-carrier protein] <=> trans-Dodec-2-enoyl-[acp] + H2O (R04965, EC 4.2.1.59). Catalysed by 3-hydroxyacyl-[acyl-carrier-protein] dehydratase: fabZ.
20) trans-Dodec-2-enoyl-[acp] => Dodecanoyl-[acyl-carrier protein]. Dodecanoyl-[acyl-carrier protein] + NAD+ <=> trans-Dodec-2-enoyl-[acp] + NADH + H+ (R04724, EC 1.3.1.9). Catalysed by enoyl-[acyl-carrier protein] reductase II: fabK, SCI_0446.
21) Dodecanoyl-[acyl-carrier protein] + Malonyl-[acyl-carrier protein] => 3-Oxotetradecanoyl-[acp]. Dodecanoyl-[acyl-carrier protein] + Malonyl-[acyl-carrier protein] <=> 3-Oxotetradecanoyl-[acp] + CO2 + Acyl-carrier protein (R04726, EC 2.3.1.179). Catalysed by 3-oxoacyl-[acyl-carrier-protein] synthase II: fabF.
22) 3-Oxotetradecanoyl-[acp] => (3R)-3-Hydroxytetradecanoyl-[acyl-carrier protein]. (3R)-3-Hydroxytetradecanoyl-[acyl-carrier protein] + NADP+ <=> 3-Oxotetradecanoyl-[acp] + NADPH + H+ (R04566, EC 1.1.1.100). Catalysed by 3-oxoacyl-[acyl-carrier protein] reductase: fabG, fabG1, SCI_0837.
23) (3R)-3-Hydroxytetradecanoyl-[acyl-carrier protein] => trans-Tetradec-2-enoyl-[acp]. (3R)-3-Hydroxytetradecanoyl-[acyl-carrier protein] <=> trans-Tetradec-2-enoyl-[acp] + H2O (R04568, EC 4.2.1.59). Catalysed by 3-hydroxyacyl-[acyl-carrier-protein] dehydratase: fabZ.
24) trans-Tetradec-2-enoyl-[acp] => Tetradecanoyl-[acp]. Tetradecanoyl-[acp] + NAD+ <=> trans-Tetradec-2-enoyl-[acp] + NADH + H+ (R04966, EC 1.3.1.9). Catalysed by enoyl-[acyl-carrier protein] reductase II: fabK, SCI_0446.
25) Tetradecanoyl-[acp] + Malonyl-[acyl-carrier protein] => 3-Oxohexadecanoyl-[acp]. Tetradecanoyl-[acp] + Malonyl-[acyl-carrier protein] <=> 3-Oxohexadecanoyl-[acp] + CO2 + Acyl-carrier protein (R04968, EC 2.3.1.179). Catalysed by 3-oxoacyl-[acyl-carrier-protein] synthase II: fabF.
26) 3-Oxohexadecanoyl-[acp] => (3R)-3-Hydroxypalmitoyl-[acyl-carrier protein]. (3R)-3-Hydroxypalmitoyl-[acyl-carrier protein] + NADP+ <=> 3-Oxohexadecanoyl-[acp] + NADPH + H+ (R04543, EC 1.1.1.100). Catalysed by 3-oxoacyl-[acyl-carrier protein] reductase: fabG, fabG1, SCI_0837.
27) (3R)-3-Hydroxypalmitoyl-[acyl-carrier protein] => trans-Hexadec-2-enoyl-[acp]. (3R)-3-Hydroxypalmitoyl-[acyl-carrier protein] <=> trans-Hexadec-2-enoyl-[acp] + H2O (R04544, EC 4.2.1.59). Catalysed by 3-hydroxyacyl-[acyl-carrier-protein] dehydratase: fabZ.
28) trans-Hexadec-2-enoyl-[acp] => Hexadecanoyl-[acp]. Hexadecanoyl-[acp] + NAD+ <=> trans-Hexadec-2-enoyl-[acp] + NADH + H+ (R04969, EC 1.3.1.9). Catalysed by enoyl-[acyl-carrier protein] reductase II: fabK, SCI_0446.

Fatty acid biosynthesis, initiation (module M00082, complete in this genome)
1) Acetyl-CoA => Malonyl-CoA. ATP + Acetyl-CoA + HCO3- <=> ADP + Orthophosphate + Malonyl-CoA (R00742, EC 6.4.1.2). Catalysed by acetyl-CoA carboxylase, biotin carboxylase subunit: accC (SCI_0324); acetyl-CoA carboxylase carboxyl transferase subunit alpha: accA (SCI_0326); acetyl-CoA carboxylase carboxyl transferase subunit beta: accD (SCI_0325); acetyl-CoA carboxylase biotin carboxyl carrier protein: accB (SCI_0322).
2) Malonyl-CoA => Malonyl-[acyl-carrier protein]. Malonyl-CoA + Acyl-carrier protein <=> CoA + Malonyl-[acyl-carrier protein] (R01626, EC 2.3.1.39). Catalysed by [acyl-carrier-protein] S-malonyltransferase: fabD (SCI_0319).
3) From the substrate of step 1: Acetyl-CoA => Acetyl-[acyl-carrier protein]. Reaction R01624. No gene is listed for this step.
4) Acetyl-[acyl-carrier protein] + Malonyl-[acyl-carrier protein] => Acetoacetyl-[acp]. Reaction R04355 (fabF), as in step 1 of module M00083.
  Alternative to steps 3-4: Acetyl-CoA + Malonyl-[acyl-carrier protein] => Acetoacetyl-[acp]. Acetyl-CoA + Malonyl-[acyl-carrier protein] <=> Acetoacetyl-[acp] + CoA + CO2 (R10707, EC 2.3.1.180). Catalysed by 3-oxoacyl-[acyl-carrier-protein] synthase III: fabH (SCI_0316).

Further reactions
  3-Oxohexanoyl-CoA <=> Butanoyl-CoA + Acetyl-CoA. Acetyl-CoA + Butanoyl-CoA <=> CoA + 3-Oxohexanoyl-CoA (R01177, EC 2.3.1.9). Catalysed by acetyl-CoA C-acetyltransferase: SCI_0956.
  Acetoacetyl-CoA <=> Acetyl-CoA. 2 Acetyl-CoA <=> CoA + Acetoacetyl-CoA (R00238, EC 2.3.1.9). Catalysed by acetyl-CoA C-acetyltransferase: SCI_0956.
  Hexadecanoic acid => Palmitoyl-CoA. ATP + Hexadecanoic acid + CoA <=> AMP + Palmitoyl-CoA + Diphosphate (R01280, EC 6.2.1.3). Catalysed by long-chain-fatty-acid---CoA ligase: SCI_0830.
  Hexadecanoyl-[acp] => 3-Oxostearoyl-[acp]. Hexadecanoyl-[acp] + Malonyl-[acyl-carrier protein] <=> 3-Oxostearoyl-[acp] + Acyl-carrier protein + CO2 (R07762, EC 2.3.1.179). Catalysed by 3-oxoacyl-[acyl-carrier-protein] synthase II: fabF.
  3-Oxostearoyl-[acp] => (3R)-3-Hydroxyoctadecanoyl-[acyl-carrier protein]. 3-Oxostearoyl-[acp] + NADPH + H+ <=> (3R)-3-Hydroxyoctadecanoyl-[acyl-carrier protein] + NADP+ (R07763, EC 1.1.1.100). Catalysed by 3-oxoacyl-[acyl-carrier protein] reductase: fabG, fabG1, SCI_0837.
  (3R)-3-Hydroxyoctadecanoyl-[acyl-carrier protein] => (2E)-Octadecenoyl-[acp]. (3R)-3-Hydroxyoctadecanoyl-[acyl-carrier protein] <=> (2E)-Octadecenoyl-[acp] + H2O (R07764, EC 2.3.1.-, 4.2.1.-). Catalysed by 3-hydroxyacyl-[acyl-carrier-protein] dehydratase: fabZ.
  (2E)-Octadecenoyl-[acp] => Octadecanoyl-[acyl-carrier protein]. (2E)-Octadecenoyl-[acp] + NADH + H+ <=> Octadecanoyl-[acyl-carrier protein] + NAD+ (R07765, EC 1.3.1.9). Catalysed by enoyl-[acyl-carrier protein] reductase II: fabK, SCI_0446.

Modules complete in this genome
  beta-Oxidation, acyl-CoA synthesis (M00086)
  Fatty acid biosynthesis, initiation (M00082)
  Fatty acid biosynthesis, elongation (M00083)
